Tryptophan metabolism in Streptococcus agalactiae MRI Z1 038
Subsystem of AGORA2 Streptococcus agalactiae MRI Z1 038, a genome-scale metabolic model of Streptococcus agalactiae MRI Z1 038, version 2.01. It holds 6 reactions and 6 genes.

- 5-hydroxy-L-tryptophan + H+ → CO2 + Serotonin in the cytosol. 5-Hydroxy-L-Tryptophan Decarboxy-Lyase (EC 4.1.1.28), encoded by SAG0145_RS218735 or WP_021075620.1.
- 5-hydroxykynurenine + H+ → 5-Hydroxykynurenamine + CO2 in the cytosol. 5-Hydroxykynurenamine Decarboxy-Lyase (EC 4.1.1.28), encoded by WP_021075620.1 or SAG0145_RS218735.
- 2 Acetyl-CoA ⇌ Acetoacetyl-CoA + CoA in the cytosol. Acetyl Coenzyme A C-Acetyltransferase (EC 2.3.1.9), encoded by SAG0145_RS217560 or (SAG0145_RS217560 or WP_000796097.1).
- 5-(beta-Formylethyl)-4,6-dihydroxypicolinate + H2O + NADP+ ⇌ 5-(beta-Carboxyethyl)-4,6-dihydroxypicolinate + 2 H+ + NADPH in the cytosol. 5-(2-Formylethyl)-4,6-dihydroxypicolinate: NADP+ Oxidoreductase, encoded by SAG0145_RS217195 or WP_000542450.1.
- 5-(beta-Formylethyl)-4,6-dihydroxypicolinate + H2O + NAD+ ⇌ 5-(beta-Carboxyethyl)-4,6-dihydroxypicolinate + 2 H+ + NADH in the cytosol. 5-(2-Formylethyl)-4,6-dihydroxypicolinate: NAD+ Oxidoreductase, encoded by SAG0145_RS217195 or WP_000542450.1.
- H+ + L-tryptophan → CO2 + Tryptamine in the cytosol. L-Tryptophan Decarboxy-Lyase (EC 4.1.1.28), encoded by WP_021075620.1 or SAG0145_RS218735.

Genes: SAG0145_RS218735, WP_021075620.1, SAG0145_RS217560, WP_000796097.1, SAG0145_RS217195, WP_000542450.1